# Cardiolipin Biosynthesis CL(12:0/16:0/16:0/20:1(11Z)) (PW007159)

Organism: Saccharomyces cerevisiae S288C
Source: YMDB

## Proteins
Probable 1-acyl-sn-glycerol-3-phosphate acyltransferase (SLC1, YDL052C, P33333); Glycerol-3-phosphate O-acyltransferase 1 (GPT1, YBL011W, P32784); Glycerol-3-phosphate O-acyltransferase 2 (GPT2, YKR067W, P36148); Lysophospholipid acyltransferase (ALE1, YOR175C, Q08548); CDP-diacylglycerol--glycerol-3-phosphate 3-phosphatidyltransferase (PGS1, YCL004W, P25578); Phosphatidate cytidylyltransferase (CDS1, YBR029C, P38221); Cardiolipin synthase (CRD1, YDL142C, Q07560); Lipase 5 (TGL5, YOR081C, Q12043); Lipase 4 (TGL4, YKR089C, P36165); Phosphatidylglycerophosphatase GEP4, mitochondrial (GEP4, YHR100C, P38812); Taz1p (N1NWI7); Cld1p (N1P9W4); Mitochondrial distribution and morphology protein 35 (MDM35, YKL053C-A, O60200); Mitochondrial distribution and morphology protein 10 (MDM10, YAL010C, P18409); Maintenance of mitochondrial morphology protein 1 (MMM1, YLL006W, P41800); Mitochondrial distribution and morphology protein 34 (MDM34, YGL219C, P53083); Phosphatidate cytidylyltransferase, mitochondrial (TAM41, YGR046W, P53230); Protein UPS1, mitochondrial (UPS1, YLR193C, Q05776); Lysophosphatidic acid:oleoyl-CoA acyltransferase 1 (LOA1, YPR139C, Q06508); Mitochondrial distribution and morphology protein 12 (MDM12, YOL009C, Q92328)

## Metabolites
Coenzyme A; Glycerol 3-phosphate; Pyrophosphate; LPA(16:0/0:0); Cytidine triphosphate; Palmityl-CoA; Dihydroxyacetone phosphate; Cytidine monophosphate; NADPH; NADP; hexadec-2-enoyl-CoA; palmitoyl-CoA; hydron; water; phosphate; PA(12:0/16:0); PA(16:0/16:1(9Z)); CL(12:0/16:0/16:0/20:1(11Z)); 1-MLCL(0:0/12:0/16:0/16:0); 2-MLCL(12:0/16:0/16:0/0:0); CDP-DG(12:0/16:0); CDP-DG(16:0/20:1(11Z)); PGP(16:0/16:0); PG(16:0/16:0); Glycerone phosphate

## Reactions of these enzymes among the pathway's metabolites
1. PA(12:0/16:0) + Hydrogen Ion + Cytidine triphosphate => Pyrophosphate + CDP-DG(12:0/16:0); enzyme: Phosphatidate cytidylyltransferase (CDS1), Phosphatidate cytidylyltransferase, mitochondrial (TAM41)
2. CDP-DG(12:0/16:0) + Glycerol 3-phosphate => PGP(16:0/16:0) + Hydrogen Ion + Cytidine monophosphate; enzyme: CDP-diacylglycerol--glycerol-3-phosphate 3-phosphatidyltransferase (PGS1)
3. PGP(16:0/16:0) + water => phosphate + PG(16:0/16:0); enzyme: Phosphatidylglycerophosphatase GEP4, mitochondrial (GEP4)
4. PG(16:0/16:0) + CDP-DG(16:0/20:1(11Z)) => Cytidine monophosphate + Hydrogen Ion + CL(12:0/16:0/16:0/20:1(11Z)); enzyme: Cardiolipin synthase (CRD1)
5. CL(12:0/16:0/16:0/20:1(11Z)) => 1-MLCL(0:0/12:0/16:0/16:0); enzyme: Cld1p (N1P9W4)
6. 2-MLCL(12:0/16:0/16:0/0:0) => CL(12:0/16:0/16:0/20:1(11Z)); enzyme: Taz1p (N1NWI7)